One subsystem of AGORA2 Streptococcus pneumoniae GA47628, a genome-scale metabolic model of Streptococcus pneumoniae GA47628, version 2.01: 15 reactions and 18 genes.

reaction | equation | compartment | EC | gene rule | PMID
N-Acetylneuraminate lyase | N-acetylneuraminate → N-acetyl-D-mannosamine + Pyruvate | cytosol | 4.1.3.3 | CN60_RS10735 | -
N-Acetyl-D-Mannosamine Kinase | N-acetyl-D-mannosamine + ATP → N-acetyl-D-mannosamine 6-phosphate(2-) + ADP + H+ | cytosol | 2.7.1.60 | CN60_RS13315 or CN60_RS10730 | -
N-acetylmannosamine 6-phosphate epimerase | N-acetyl-D-mannosamine 6-phosphate(2-) ⇌ N-acetyl-D-glucosamine 6-phosphate(2-) | cytosol | 5.1.3.9 | CN60_RS10775 | -
N-Acetylglucosamine-6-Phosphate Deacetylase | N-acetyl-D-glucosamine 6-phosphate(2-) + H2O → Acetate + D-Glucosamine 6-phosphate | cytosol | 3.5.1.25 | CN60_RS12790 | -
Glucosamine-6-Phosphate Deaminase | D-Glucosamine 6-phosphate + H2O → D-Fructose 6-phosphate + Ammonium | cytosol | 3.5.99.6 | CN60_RS09485 | -
Glutamine-Fructose-6-Phosphate Transaminase | D-Fructose 6-phosphate + L-glutamine → D-Glucosamine 6-phosphate + L-glutamate | cytosol | 2.6.1.16 | 760843.3.279.peg | -
UDP-N-acetyl-D-glucosamine 2-epimerase (Hydrolysis) | H2O + UDP-N-acetyl-alpha-D-glucosamine(2-) ⇌ N-acetyl-D-mannosamine + H+ + UDP | cytosol | 3.2.1.183, 5.1.3.14, 5.1.3.7 | CN60_RS04955 | -
Hexosaminidase | N,N-diacetylchitobiose + H2O ⇌ 2 N-acetyl-D-glucosamine | cytosol | 3.2.1.52 | CN60_RS03495 | -
CMP Sialic Acid Synthase | N-acetylneuraminate + CTP → CMP-N-acetyl-beta-neuraminate(2-) + Diphosphate | cytosol | 2.7.7.43 | CN60_RS09645 | -
UDP-N-Acetylglucosamine Diphosphorylase | N-Acetyl-D-glucosamine 1-phosphate + H+ + UTP → Diphosphate + UDP-N-acetyl-alpha-D-glucosamine(2-) | cytosol | 2.7.7.23 | 760843.3.958_5_4.peg | -
UDP-N-acetylglucosamine 2-epimerase | UDP-N-acetyl-alpha-D-glucosamine(2-) ⇌ UDP-N-acetyl-D-mannosamine | cytosol | 5.1.3.14 | CN60_RS04955 | -
beta-1,4-N-acetylmannosaminyltransferase | UDP-N-acetyl-D-mannosamine + Undecaprenyl diphospho N-acetyl-glucosamine ⇌ N-Acetyl-beta-D-mannosaminyl-1,4-N-acetyl-D- glucosaminyldiphosphoundecaprenol + H+ + UDP | cytosol | 2.4.1.187 | CN60_RS04930 | -
UDP-N-Acetylglucosamine 4-Epimerase | UDP-N-acetyl-alpha-D-glucosamine(2-) ⇌ UDP-N-acetyl-D-galactosamine(2-) | cytosol | 5.1.3.7 | CN60_RS10390 or CN60_RS11385 or CN60_RS11550 | -
UDP-N-acetylglucosamine 1-carboxyvinyltransferase (EC 2.5.1.7) | Phosphoenolpyruvate + UDP-N-acetyl-alpha-D-glucosamine(2-) ⇌ phosphate + UDP-N-acetyl-3-O-(1-carboxyvinyl)-D-glucosamine | cytosol | 2.5.1.7 | CN60_RS12265 or CN60_RS08340 | -
UDPgalactopyranose mutase | UDP-D-galactose(2-) → UDP-D-galacto-1,4-furanose | cytosol | 5.4.99.9 | CN60_RS14175 | -

Subsystem: Aminosugar metabolism